L-serine biosynthesis I in an organism or community that the file does not name
Subsystem of GCA_002222615.2 (dienerlab/2026_strain_course), a genome-scale metabolic model of an organism or community that the file does not name. It holds 4 reactions and 2 genes.

1. O-phospho-L-serine phosphohydrolase (rxn00420_c0), EC 3.1.3.3
   H2O + phosphoserine => Phosphate + L-Serine  (cytosol)
   Genes: CP022412_2_2650
   KEGG R00582; MetaNetX MNXR103260

2. D-O-Phosphoserine phosphohydrolase (rxn02046_c0), EC 3.1.3.3
   H2O + D-O-Phosphoserine => Phosphate + D-Serine  (cytosol)
   Genes: CP022412_2_2650
   KEGG R02853; MetaNetX MNXR103265

3. 3-Phosphoserine:2-oxoglutarate aminotransferase (rxn02914_c0), EC 2.6.1.52
   2-Oxoglutarate + phosphoserine <=> L-Glutamate + 3-Phosphonooxypyruvate  (cytosol)
   Genes: CP022412_2_2293
   KEGG R04173; MetaNetX MNXR103225

4. O-Phospho-4-hydroxy-L-threonine:2-oxoglutarate aminotransferase (rxn03445_c0), EC 2.6.1.52
   2-Oxoglutarate + 4-(Phosphonooxy)-threonine <=> L-Glutamate + 2-Oxo-3-hydroxy-4-phosphobutanoate  (cytosol)
   Genes: CP022412_2_2293
   KEGG R05085; MetaNetX MNXR102169

Genes: CP022412_2_2650, CP022412_2_2293